One subsystem of AGORA2 Staphylococcus hominis subsp hominis C80, a genome-scale metabolic model of Staphylococcus hominis subsp hominis C80, version 2.01: 25 reactions and 27 genes.

reaction | equation | compartment | EC | gene rule | PMID
1-Pyrroline-4-hydroxy-2-carboxylate aminohydrolase (decyclizing) | 1-Pyrroline-4-hydroxy-2-carboxylate + H2O + H+ <-> 2,5-Dioxopentanoate + Ammonium | cytosol | 3.5.4.22 | g.1455.peg.241 | -
allophanate hydrolase | Allophanate + H2O + 3 H+ -> 2 CO2 + 2 Ammonium | cytosol | 3.5.1.54 | (g.1455.peg.740 or g.1455.peg.1894) and (g.1455.peg.1579 or g.1455.peg.153) | -
amidase | 4-Guanidinobutanamide + H2O -> 4-Guanidinobutanoate + Ammonium | cytosol | 3.5.1.4 | g.1455.peg.2218 | -
amidase | H2O + 2-Phenylacetamide -> Ammonium + phenylacetate | cytosol | 3.5.1.4 | g.1455.peg.2218 | -
amidase | Acetamide + H2O -> Acetate + Ammonium | cytosol | 3.5.1.4 | g.1455.peg.2218 | -
amidase | Acrylamide + H2O -> acrylate + Ammonium | cytosol | 3.5.1.4 | g.1455.peg.2218 | -
Arginine deiminase | L-arginine + H2O -> L-citrulline + Ammonium | cytosol | 3.5.3.6 | g.1455.peg.1096 or g.1455.peg.1096 | -
arginine decarboxylase | L-arginine + H+ -> agmatinium(2+) + CO2 | cytosol | 4.1.1.19 | g.1455.peg.1716 | -
Carbamate kinase | ATP + CO2 + Ammonium -> ADP + Carbamoyl phosphate + 2 H+ | cytosol | - | g.1455.peg.1440 | -
N-acetylornithine carbamoyltransferase | N(2)-acetyl-L-ornithine + Carbamoyl phosphate -> N-Acetyl-L-citrulline + phosphate | cytosol | 2.1.3.9 | 435837.3.peg.252 | -
L-Erythro-4-Hydroxyglutamate:2-Oxoglutarate Aminotransferase | 2-Oxoglutarate + erythro-4-hydroxy-L-glutamate(1-) -> 4-hydroxy-2-oxoglutarate(2-) + L-glutamate | cytosol | 2.6.1.1 | g.1455.peg.1962 or g.1455.peg.2021 | -
gamma-glutamyl-gamma aminobutyric acid dehydrogenase | gamma-glutamyl-gamma-butyraldehyde + H2O + NADP+ <-> gamma-glutamyl-gamma aminobutyric acid + 2 H+ + NADPH | cytosol | 1.2.1.- | g.1455.peg.621 | -
Gamma-glutamyl-gamma aminobutyric acid dehydrogenase, NAD | gamma-glutamyl-gamma-butyraldehyde + H2O + NAD+ <-> gamma-glutamyl-gamma aminobutyric acid + 2 H+ + NADH | cytosol | 1.2.1.- | g.1455.peg.621 | -
methylthioadenosine nucleosidase | 5-Methylthioadenosine + H2O -> 5-Methylthio-D-ribose + Adenine | cytosol | 3.2.2.16 | g.1455.peg.685 and g.1455.peg.685 | -
Nitric Oxide Synthase (Intermediate Forming) | L-arginine + H+ + NADPH + O2 -> H2O + NADP+ + N-(omega)-Hydroxyarginine | cytosol | 1.14.13.39 | g.1455.peg.2187 | -
N-(omega)-Hydroxyarginine,NADPH:oxygen oxidoreductase (nitric-oxide-forming) | NADPH + 2 N-(omega)-Hydroxyarginine + 2 O2 -> 2 L-citrulline + 2 H2O + H+ + NADP+ + 2 Nitric oxide | cytosol | 1.14.13.165 | g.1455.peg.2187 | -
ornithine cyclodeaminase | Ornithine -> Ammonium + L-proline | cytosol | 4.3.1.12 | 435837.3.1088.peg | -
L-ProlineNADP+ 5-oxidoreductase | NADP+ + L-proline <-> 1-Pyrroline-5-carboxylate + 2 H+ + NADPH | cytosol | 1.5.1.2 | 435837.3.peg.1410 | -
L-ProlineNAD+ 5-Oxidoreductase | NAD+ + L-proline -> 1-Pyrroline-5-carboxylate + 2 H+ + NADH | cytosol | 1.5.1.2, 1.5.99.8 | g.1455.peg.60 | -
Proline Dehydrogenase | FAD + L-proline -> 1-Pyrroline-5-carboxylate + FADH2 + H+ | cytosol | 1.5.-.-, 1.5.99.8 | g.1455.peg.905 | -
Proline dehydrogenase (trans-4-Hydroxy-L-proline) | trans-4-hydroxy-L-proline + FAD <-> L-1-Pyrroline-3-hydroxy-5-carboxylate + FADH2 + H+ | cytosol | 1.5.99.8 | g.1455.peg.905 or g.1455.peg.1892 | -
Succinylarginine dihydrolase | 2 H2O + 2 H+ + N2-Succinyl-L-arginine -> CO2 + 2 Ammonium + N2-Succinyl-L-ornithine | cytosol | 2.6.1.69 | g.1455.peg.1096 | -
N-succinyl-L-citrulline desuccinylase (spontaneous) | H2O + N-succinyl-L-citrulline -> L-citrulline + H+ + Succinate | cytosol | - | - | -
putative succinylornthine synthesis (hypothetical reaction) | Ornithine + Succinate -> H2O + N2-Succinyl-L-ornithine | cytosol | - | - | -
urease | H2O + 2 H+ + Urea -> CO2 + 2 Ammonium | cytosol | 3.5.1.5 | (g.1455.peg.1827 and g.1455.peg.1219 and g.1455.peg.1751) or (g.1455.peg.1020 and g.1455.peg.1731 and g.1455.peg.1288 and g.1455.peg.1337) | -

Genes: g.1455.peg.241, 435837.3.peg.252, g.1455.peg.740, g.1455.peg.1894, g.1455.peg.1579, g.1455.peg.153, g.1455.peg.2218, g.1455.peg.1096, g.1455.peg.1716, g.1455.peg.1440, g.1455.peg.1962, g.1455.peg.2021, g.1455.peg.621, g.1455.peg.685, g.1455.peg.2187, 435837.3.1088.peg, 435837.3.peg.1410, g.1455.peg.60, g.1455.peg.905, g.1455.peg.1892, g.1455.peg.1827, g.1455.peg.1219, g.1455.peg.1751, g.1455.peg.1020, g.1455.peg.1731, g.1455.peg.1288, g.1455.peg.1337

Subsystem: Arginine and proline metabolism